Streptomycin biosynthesis in Bordetella bronchiseptica 253
Subsystem of KBase model GCF_000318015.1, a genome-scale metabolic model of Bordetella bronchiseptica 253. It holds 5 reactions and 7 genes.
The model file names no subsystems; reactions are grouped by the subsystem or pathway that their identifiers have in BiGG, VMH, KEGG or MetaCyc, so a group may be only a fragment of its pathway.

1. 1D-myo-Inositol 3-phosphate phosphohydrolase (rxn00883_c0), EC 3.1.3.25
   H2O + Inositol 3-phosphate -> Phosphate + L-Inositol  (cytosol)
   Genes: BN112_4241 and BN112_1786

2. dTDP-6-deoxy-L-mannose:NADP+ 4-oxidoreductase (rxn02003_c0), EC 1.1.1.133
   NADP + dTDP-rhamnose <-> NADPH + H+ + dTDP-4-oxo-L-rhamnose  (cytosol)
   Genes: BN112_3239

3. dTDP-4-dehydro-6-deoxy-D-glucose 3,5-epimerase (rxn02000_c0), EC 5.1.3.13
   dTDP-4-oxo-6-deoxy-D-glucose <-> dTDP-4-oxo-L-rhamnose  (cytosol)
   Genes: BN112_3240

4. dTTP:alpha-D-glucose-1-phosphate thymidylyltransferase (rxn01675_c0), EC 2.7.7.24
   Glucose-1-phosphate + TTP -> PPi + dTDPglucose  (cytosol)

5. dTDPglucose 4,6-hydro-lyase (rxn01997_c0), EC 4.2.1.46
   dTDPglucose -> H2O + dTDP-4-oxo-6-deoxy-D-glucose  (cytosol)
   Genes: BN112_2383 and BN112_3238 and BN112_3621

Genes: BN112_3240, BN112_2383, BN112_3238, BN112_3621, BN112_4241, BN112_1786, BN112_3239